One subsystem of EL (cumbof/muODE), a genome-scale metabolic model of an organism or community that the file does not name: 3 reactions and 5 genes.

reaction | equation | compartment | EC | gene rule | PMID
GTP 8,9-lyase (cyclic pyranopterin monophosphate-forming) | H2O + GTP -> H+ + PPi + 8-amino-2,12,12-trihydroxy-4,4a,5a,6,9,10,11,11a,12,12a-decahydro-[1,3,2]dioxaphosphinino[4',5':5,6]pyrano[3,2-g]pteridine 2-oxide | cytosol | 4.1.99.22 | CP001726_1_2191 | -
RXN-9787 | L-Cysteine + a [ThiI sulfur-carrier protein]-L-cysteine -> L-Alanine + a ThiI persulfide | cytosol | 2.8.1.7 | CP001726_1_1345 or CP001726_1_2086 or CP001726_1_2270 or CP001726_1_619 | -
RXN-9788 | 2 Reducedferredoxin + a ThiI persulfide + Adenylated-ThiS-Proteins -> AMP + 2 Oxidizedferredoxin + a [ThiI sulfur-carrier protein]-L-cysteine + C-terminal Gly-NH-CH(2)-C(O)SH residue | cytosol | 2.8.1.7 | CP001726_1_1345 or CP001726_1_2086 or CP001726_1_2270 or CP001726_1_619 | -

Subsystem: molybdopterin biosynthesis